filtered-Reactions.tbl (DriesClose/Validation-PaRMMoSaHN): methylglyoxal degradation VI
Organism: an organism or community that the file does not name
5 reactions and 5 genes.

reaction | equation | compartment | EC | gene rule | PMID
1,2-Ethanediol:NAD+ oxidoreductase | NAD + 1,2-Ethanediol ⇌ H+ + NADH + Glycolaldehyde | cytosol | 1.1.1.77 | KDHFCO_12640 | -
Propane-1,2-diol:NAD+ oxidoreductase | NAD + 1,2-Propanediol ⇌ H+ + NADH + L-Lactaldehyde | cytosol | 1.1.1.77 | KDHFCO_12640 | -
(S)-Propane-1,2-diol:NAD+ oxidoreductase | NAD + (2S)-propane-1,2-diol ⇌ H+ + NADH + L-Lactaldehyde | cytosol | 1.1.1.77 | KDHFCO_12640 | -
(R)-Propane-1,2-diol:NAD+ oxidoreductase | NAD + (R)-1,2-Propanediol ⇌ H+ + NADH + D-Lactaldehyde | cytosol | 1.1.1.77 | KDHFCO_12640 | -
(R)-Lactaldehyde:NAD+ oxidoreductase | NAD + D-Lactaldehyde ⇌ H+ + NADH + 2-Oxopropanal | cytosol | 1.1.1.21, 1.1.1.139 | KDHFCO_01455 or KDHFCO_01865 or KDHFCO_06540 or KDHFCO_10675 | -